Pathway: Peroxisome - yeast - Trichoderma reesei QM6a
KEGG pathway tre04149
Organism: Trichoderma reesei QM6a (Eukaryotes > Fungi > Ascomycetes > Sordariomycetes)
The steps and any description are KEGG's general ones. This genome's genes are matched to them by orthology.
Class: Cellular Processes > Transport and catabolism

Genes
- TRIREDRAFT_121397: protein transport protein sec61 alpha subunit [K10956]
- TRIREDRAFT_122048: sec61 beta subunit of ER translocase [K09481]
- TRIREDRAFT_65623: hypothetical protein [K07342]
- TRIREDRAFT_75859: hypothetical protein [K01551; EC 7.3.2.7, 7.3.-.-]
- TRIREDRAFT_68026: hypothetical protein [K28906]
- TRIREDRAFT_121593: hypothetical protein [K28907]
- TRIREDRAFT_44705: hypothetical protein [K28992]
- TRIREDRAFT_23316: Ca2+ permeable channel [K17279]
- TRIREDRAFT_76701: hypothetical protein [K13335]
- TRIREDRAFT_53342: hypothetical protein [K13336]
- TRIREDRAFT_122431: hypothetical protein [K13337]
- TRIREDRAFT_22563: hypothetical protein [K13342]
- TRIREDRAFT_21441: hypothetical protein [K13341]
- TRIREDRAFT_102799: hypothetical protein [K28910]
- TRIREDRAFT_75593: hypothetical protein [K13343]
- TRIREDRAFT_64658: hypothetical protein [K13344]
- TRIREDRAFT_77870: hypothetical protein [K28901]
- TRIREDRAFT_39387: hypothetical protein [K06664; EC 2.3.2.27, 2.3.2.36]
- TRIREDRAFT_40250: hypothetical protein [K13346; EC 2.3.2.27]
- TRIREDRAFT_103703: hypothetical protein [K13345]
- TRIREDRAFT_58321: hypothetical protein [K10689; EC 2.3.2.23]
- TRIREDRAFT_59070: hypothetical protein [K13338; EC 3.6.4.-]
- TRIREDRAFT_66132: hypothetical protein [K13339; EC 3.6.4.-]
- TRIREDRAFT_50131: hypothetical protein [K13352]
- TRIREDRAFT_108082: hypothetical protein [K17969]
- TRIREDRAFT_74962: Hypothetical protein [K17970]
- TRIREDRAFT_57508: dynamin-like protein [K17065; EC 3.6.5.5]
- TRIREDRAFT_76336: hypothetical protein [K06030; EC 3.6.5.-]
- TRIREDRAFT_73760: hypothetical protein [K17775]
- TRIREDRAFT_49489: hypothetical protein [K01897; EC 6.2.1.3]
- TRIREDRAFT_78773: hypothetical protein [K01897; EC 6.2.1.3]
- TRIREDRAFT_2392: hypothetical protein [K14729; EC 4.2.1.-, 1.1.1.-]
- TRIREDRAFT_123720: 3-ketoacyl-CoA thiolase-like protein [K07513; EC 2.3.1.16]
- TRIREDRAFT_3835: hypothetical protein [K07513; EC 2.3.1.16]
- TRIREDRAFT_75368: 3-ketoacyl-CoA thiolase [K07513; EC 2.3.1.16]
- TRIREDRAFT_106245: catalase [K03781; EC 1.11.1.6]
- TRIREDRAFT_120371: catalase [K03781; EC 1.11.1.6]
- TRIREDRAFT_58472: catalase [K03781; EC 1.11.1.6]
- TRIREDRAFT_67013: hypothetical protein [K03781; EC 1.11.1.6]
- TRIREDRAFT_67538: catalase [K03781; EC 1.11.1.6]
- cat1 (TRIREDRAFT_70600): catalase [K03781; EC 1.11.1.6]
- TRIREDRAFT_73818: catalase [K03781; EC 1.11.1.6]
- TRIREDRAFT_110406: hypothetical protein [K13239; EC 5.3.3.8]
- TRIREDRAFT_76114: hypothetical protein [K13237; EC 1.3.1.124]
- TRIREDRAFT_112460: carnitine acetyl transferase [K00624; EC 2.3.1.7]
- TRIREDRAFT_122240: hypothetical protein [K00624; EC 2.3.1.7]
- TRIREDRAFT_52055: isocitrate dehydrogenase [K00031; EC 1.1.1.42]
- TRIREDRAFT_5460: hypothetical protein [K28998; EC 3.1.1.1]
- cit1 (TRIREDRAFT_122296): citrate-synthase [K01647; EC 2.3.3.1]
- TRIREDRAFT_123729: malate dehydrogenase [K00026; EC 1.1.1.37]
- TRIREDRAFT_4009: hypothetical protein [K00026; EC 1.1.1.37]
- acu9 (TRIREDRAFT_79271): hypothetical protein [K01638; EC 2.3.3.9]
- TRIREDRAFT_74725: aspartate/other aminotransferase [K14454; EC 2.6.1.1]
- TRIREDRAFT_81570: homoaconitase-like protein [K01705; EC 4.2.1.36]
- TRIREDRAFT_122074: hypothetical protein [K00486; EC 1.14.13.9]
- met2 (TRIREDRAFT_82547): cystathionine beta-lyase [K01760; EC 4.4.1.13]
- gfd1 (TRIREDRAFT_2574): glycerol-3-phosphate dehydrogenase, NAD-dependent [K00006; EC 1.1.1.8]
- TRIREDRAFT_53567: hypothetical protein [K00383; EC 1.8.1.7]
- TRIREDRAFT_112633: hypothetical protein [K29001; EC 1.8.5.1, 2.5.1.18]
- TRIREDRAFT_56819: hypothetical protein [K29001; EC 1.8.5.1, 2.5.1.18]
- TRIREDRAFT_21782: hypothetical protein [K06944; EC 3.6.5.-]
- TRIREDRAFT_124132: hypothetical protein [K12200]
- TRIREDRAFT_48516: hypothetical protein [K15628; EC 7.6.2.4]
- TRIREDRAFT_77974: hypothetical protein [K15628; EC 7.6.2.4]
- TRIREDRAFT_21193: hypothetical protein [K13354]
- TRIREDRAFT_70511: hypothetical protein [K13354]
- TRIREDRAFT_62651: hypothetical protein [K08745; EC 6.2.1.-]
- TRIREDRAFT_58404: hypothetical protein [K22138]
- TRIREDRAFT_33475: hypothetical protein [K22139]
- TRIREDRAFT_104106: hypothetical protein [K05863]
- TRIREDRAFT_121834: adenine nucleotide translocator [K05863]
